One subsystem of Lactobacillus plantarum strain BDGP2 (Tjmoutinho/Lactobacillus), a genome-scale metabolic model of Lactiplantibacillus plantarum: 5 reactions and 5 genes.
The model file names no subsystems; reactions are grouped by the subsystem or pathway that their identifiers have in BiGG, VMH, KEGG or MetaCyc, so a group may be only a fragment of its pathway.

- H2O + Cys-Gly <-> Glycine + L-Cysteine in the cytosol. L-cysteinylglycine dipeptidase (EC 3.4.11.1, 3.4.11.2, 3.4.11.23), encoded by 1590_._549_._peg_._2925 or 1590_._549_._peg_._1056.
- ATP + Glycine + gamma-Glutamylcysteine -> ADP + Phosphate + GSH + H+ in the cytosol. gamma-L-Glutamyl-L-cysteine:glycine ligase (ADP-forming) (EC 6.3.2.3), encoded by 1590_._549_._peg_._414.
- H2O2 + 2 GSH -> 2 H2O + Oxidized glutathione in the cytosol. Glutathione:hydrogen-peroxide oxidoreductase (EC 1.11.1.9), encoded by 1590_._549_._peg_._2893 or 1590_._549_._peg_._2893.
- 2 GSH + H2S2O3 <-> H+ + Sulfite + Oxidized glutathione + H2S in the cytosol. Thiosulfate:thiol sulfurtransferase (EC 2.8.1.3), encoded by 1590_._549_._peg_._546.
- ATP + L-Glutamate + L-Cysteine -> ADP + Phosphate + H+ + gamma-Glutamylcysteine in the cytosol. L-Glutamate:L-cysteine gamma-ligase (ADP-forming) (EC 6.3.2.2), encoded by 1590_._549_._peg_._414.

Genes: 1590_._549_._peg_._414, 1590_._549_._peg_._2925, 1590_._549_._peg_._1056, 1590_._549_._peg_._2893, 1590_._549_._peg_._546

Subsystem: Glutathione metabolism